Generated from BioCyc Pathway/Genome Database (AgileBioFoundry/synelcyc): pyruvate decarboxylation to acetyl CoA
Organism: an organism or community that the file does not name
5 reactions and 5 genes.

reaction | equation | compartment | EC | gene rule | PMID
RXN0-1133: Dihydrolipoamide S-acetyltransferase | acetyl-CoA + a [pyruvate dehydrogenase E2 protein] N6-dihydrolipoyl-L-lysine <-> coenzyme A + a [pyruvate dehydrogenase E2 protein] N6-S-acetyldihydrolipoyl-L-lysine | CCO-CYTOSOL | 2.3.1.12 | SYNPCC7942_0143 and GCEQ-2175 and SYNPCC7942_1068 and SYNPCC7942_1198 | -
RXN0-1132 | a [pyruvate dehydrogenase E2 protein] N6-dihydrolipoyl-L-lysine + NAD+ -> a [pyruvate dehydrogenase E2 protein] N6-lipoyl-L-lysine + NADH + H+ | CCO-CYTOSOL | 1.8.1.4 | (SYNPCC7942_0143 and GCEQ-2175 and SYNPCC7942_1068 and SYNPCC7942_1198) or (SYNPCC7942_1118) | -
RXN-12508: 2-(alpha-hydroxyethyl)-TPP:[dihydrolipoyllysine-residue acetyltransferase]-lipoyllysine acetyltransferase | 2-(alpha-hydroxyethyl)thiamine diphosphate + a [pyruvate dehydrogenase E2 protein] N6-lipoyl-L-lysine -> a [pyruvate dehydrogenase E2 protein] N6-S-acetyldihydrolipoyl-L-lysine + thiamin diphosphate | CCO-CYTOSOL | - | SYNPCC7942_0143 and GCEQ-2175 and SYNPCC7942_1068 and SYNPCC7942_1198 | -
RXN-12583: pyruvate:thiamin diphosphate acetaldehydetransferase | H+ + pyruvate + thiamin diphosphate -> 2-(alpha-hydroxyethyl)thiamine diphosphate + CO2 | CCO-CYTOSOL | - | SYNPCC7942_0143 and GCEQ-2175 and SYNPCC7942_1068 and SYNPCC7942_1198 | -
RXN0-1134 | pyruvate + a [pyruvate dehydrogenase E2 protein] N6-lipoyl-L-lysine + H+ -> a [pyruvate dehydrogenase E2 protein] N6-S-acetyldihydrolipoyl-L-lysine + CO2 | CCO-CYTOSOL | 1.2.4.1 | SYNPCC7942_0143 and GCEQ-2175 and SYNPCC7942_1068 and SYNPCC7942_1198 | -